Gut microbiome atlas model msp_1070: Histidine metabolism
Organism: [Butyricicoccus] pullicaecorum (metagenomic species pangenome msp_1070)
8 reactions.
The model file names no subsystems; reactions are grouped by the subsystem or pathway that their identifiers have in BiGG, VMH, KEGG or MetaCyc, so a group may be only a fragment of its pathway.

reaction | equation | compartment | EC | gene rule | PMID
rxn00789: 1-(5-Phospho-D-ribosyl)-ATP:pyrophosphate phosphoribosyl-transferase | ATP + PRPP -> PPi + Phosphoribosyl-ATP | cytosol | 2.4.2.17 | - | -
rxn02834: Phosphoribosyl-ATP pyrophosphohydrolase | H2O + Phosphoribosyl-ATP -> PPi + Phosphoribosyl-AMP | cytosol | 3.6.1.31 | - | -
rxn02835: 1-(5-phospho-D-ribosyl)-AMP 1,6-hydrolase | H2O + Phosphoribosyl-AMP <-> phosphoribosylformiminoaicar-phosphate | cytosol | 3.5.4.19 | - | -
rxn03175: N-(5'-Phospho-D-ribosylformimino)-5-amino-1- | phosphoribosylformiminoaicar-phosphate <-> phosphoribulosylformimino-AICAR-phosphate | cytosol | 5.3.1.16 | - | -
rxn01642: 4-imidazolone-5-propanoate amidohydrolase | H2O + 4-Imidazolone-5-propanoate -> N-Formimino-L-glutamate | cytosol | 3.5.2.7 | - | -
rxn02160: L-Histidinol-phosphate phosphohydrolase | H2O + L-histidinol-phosphate -> Phosphate + H+ + L-Histidinol | cytosol | 3.1.3.15 | - | -
rxn02320: 5-Amino-2-oxopentanoate:2-oxoglutarate aminotransferase | 2-Oxoglutarate + L-histidinol-phosphate <-> L-Glutamate + imidazole acetol-phosphate | cytosol | 2.6.1.9 | - | -
rxn02473: D-erythro-1-(Imidazol-4-yl)glycerol 3-phosphate hydro-lyase | D-erythro-imidazol-glycerol-phosphate -> H2O + imidazole acetol-phosphate | cytosol | 4.2.1.19 | - | -